AGORA2 Acinetobacter lwoffii NIPH 715: Biotin metabolism
Organism: Acinetobacter lwoffii NIPH 715
15 reactions and 8 genes.

reaction | equation | compartment | EC | gene rule | PMID
AOXSr: 8-amino-7-oxononanoate synthase | L-alanine + H+ + Pimeloyl-CoA ⇌ 8-Amino-7-oxononanoate + CO2 + CoA | cytosol | 2.3.1.47 | - | -
AMAOTr: adenosylmethionine-8-amino-7-oxononanoate transaminase | 8-Amino-7-oxononanoate + S-Adenosyl-L-methionine ⇌ S-Adenosyl-4-methylthio-2-oxobutanoate + 7,8-Diaminononanoate | cytosol | 2.6.1.62 | 1217669.3.3010.peg | -
DBTS: dethiobiotin synthase | ATP + CO2 + 7,8-Diaminononanoate → ADP + Dethiobiotin + 3 H+ + phosphate | cytosol | 6.3.3.3 | 1217669.3.3007.peg | -
BTS4: Biotin synthase | S-Adenosyl-L-methionine + Dethiobiotin + Sulfur → Biotin + 5-Deoxyadenosine + H+ + L-methionine | cytosol | 2.8.1.6 | 1217669.3.1947.peg or 1217669.3.3012.peg | -
BTNCLi: biotin-carboxyl-carrier-protein:carbon-dioxide ligase (ADP-forming) | Holocarboxylase (biotin covalent bound to Lys residue of apoC) + ATP + Bicarbonate → ADP + Carboxybiotin-carboxyl-carrier protein + H+ + phosphate | cytosol | - | (unknown gene and F980_RS03355 and unknown gene and F980_RS03360) or WP_004729017.1 | -
MALCOAMT: Malonyl-CoA methyltransferase BioC | S-Adenosyl-L-methionine + Malonyl-CoA → S-Adenosyl-L-homocysteine + Malonyl-CoA methyl ester | cytosol | 2.1.1.197 | - | -
MALCOACD: Malonyl-CoA condensation catalyzed by FabH | H+ + Malonyl-[acyl-carrier protein] + Malonyl-CoA methyl ester → 3-ketoglutaryl-ACP methyl ester + CO2 + CoA | cytosol | - | - | -
3OAACPR1: 3-ketoacyl-ACP-reductase (FabG) | 3-ketoglutaryl-ACP methyl ester + H+ + NADPH → 3-hydroxyglutaryl-ACP methyl ester + NADP+ | cytosol | - | - | -
3HACPR1: 3-hydroxyacyl-ACP-dehydratase (FabZ) | 3-hydroxyglutaryl-ACP methyl ester → Enoylglutaryl-ACP methyl ester + H2O | cytosol | - | - | -
EACPR1: Enoyl-ACP-reductase (FabI) | Enoylglutaryl-ACP methyl ester + H+ + NADPH → Glutaryl-ACP methyl ester + NADP+ | cytosol | - | - | -
GACPCD: Glutaryl-ACP condensation catalyzed by FabB or FabF | Glutaryl-ACP methyl ester + H+ + Malonyl-[acyl-carrier protein] → 3-ketopimeloyl-ACP methyl ester + acyl carrier protein + CO2 | cytosol | - | - | -
3OAACPR2: 3-ketoacyl-ACP-reductase (FabG) | 3-ketopimeloyl-ACP methyl ester + H+ + NADPH → 3-hydroxypimeloyl-ACP methyl ester + NADP+ | cytosol | - | - | -
3HACPR2: 3-hydroxyacyl-ACP-dehydratase (FabZ) | 3-hydroxypimeloyl-ACP methyl ester → Enoylpimeloyl-ACP methyl ester + H2O | cytosol | - | - | -
EACPR2: Enoyl-ACP-reductase (FabI) | Enoylpimeloyl-ACP methyl ester + H+ + NADPH → NADP+ + Pimeloyl-ACP methyl ester | cytosol | - | - | -
PMACPME: Cleavage of ester from pimeloyl-ACP methyl ester (BioH) | H2O + Pimeloyl-ACP methyl ester → H+ + methanol + Pimeloyl-ACP | cytosol | 3.1.1.85 | 1217669.3.3011_4.peg | -